One subsystem of 623.0 (lanl/friendlyNets), a genome-scale metabolic model of Shigella flexneri: 21 reactions and 15 genes.
The model file names no subsystems; reactions are grouped by the subsystem or pathway that their identifiers have in BiGG, VMH, KEGG or MetaCyc, so a group may be only a fragment of its pathway.

1. acetyl-CoA:L-serine O-acetyltransferase, EC 2.3.1.30
   Acetyl-CoA + L-Serine -> CoA + O-Acetyl-L-serine  (cytosol)
   Genes: QKW73492.1

2. O3-acetyl-L-serine:hydrogen-sulfide 2-amino-2-carboxyethyltransferase, EC 2.5.1.47, 2.5.1.65
   H2S + O-Acetyl-L-serine -> Acetate + L-Cysteine  (cytosol)
   Genes: QKW74468.1 or QKW74462.1

3. O-Acetyl-L-homoserine succinate-lyase (adding cysteine), EC 2.5.1.48
   O-Acetyl-L-homoserine + L-Cysteine <-> Acetate + H+ + Cystathionine  (cytosol)
   Genes: QKW73204.1

4. O3-Acetyl-L-serine acetate-lyase (adding hydrogen sulfide), EC 2.5.1.47, 2.5.1.48
   H2S2O3 + O-Acetyl-L-serine <-> S-sulfocysteine + Acetate + H+  (cytosol)
   Genes: QKW74462.1

5. RXN-721
   L-Cysteine + O-Acetyl-L-homoserine <-> (2R)-2-azaniumyl-4-{[(2R)-2-azaniumyl-2-carboxylatoethyl]sulfanyl}butanoate + Acetate + H+  (cytosol)
   Genes: QKW73204.1

6. O-Succinyl-L-homoserine succinate-lyase (adding cysteine), EC 2.5.1.48, 4.2.99.9
   L-Cysteine + O-Succinyl-L-homoserine <-> Succinate + H+ + (2R)-2-azaniumyl-4-{[(2R)-2-azaniumyl-2-carboxylatoethyl]sulfanyl}butanoate  (cytosol)
   Genes: QKW73204.1

7. L-Cysteine:2-oxoglutarate aminotransferase, EC 2.6.1.1, 2.6.1.3
   2-Oxoglutarate + L-Cysteine <-> Mercaptopyruvate + L-Glutamate  (cytosol)
   Genes: QKW75711.1

8. S-Adenosyl-L-homocysteine homocysteinylribohydrolase, EC 3.2.2.9
   H2O + S-Adenosyl-homocysteine <-> Adenine + S-Ribosylhomocysteine  (cytosol)
   Genes: QKW72716.1

9. Methylthioadenosine methylthioribohydrolase, EC 3.2.2.16, 3.2.2.9
   5-Methylthioadenosine + H2O <-> Adenine + 5-Methylthio-D-ribose  (cytosol)
   Genes: QKW72716.1 and QKW72716.1

10. D-cysteine sulfide-lyase (deaminating; pyruvate-forming), EC 4.4.1.15
   D-Cysteine + H2O <-> NH3 + Pyruvate + H+ + H2S  (cytosol)
   Genes: QKW74891.1

11. O4-succinyl-L-homoserine:hydrogen sulfide S-(3-amino-3-carboxypropyl)transferase, EC 2.5.1.-, 2.5.1.48
   O-Succinyl-L-homoserine + H2S -> Succinate + Homocysteine  (cytosol)
   Genes: QKW73204.1

12. 5-Methyltetrahydropteroyltri-L-glutamate:L-homocysteine S-methyltransferase, EC 2.1.1.14
   Homocysteine + 5-Methyltetrahydropteroyltri-L-glutamate <-> L-Methionine + Tetrahydropteroyltri-L-glutamate  (cytosol)
   Genes: QKW73288.1

13. ATP:L-methionine S-adenosyltransferase, EC 2.5.1.6
   H2O + ATP + L-Methionine -> Phosphate + PPi + S-Adenosyl-L-methionine + H+  (cytosol)
   Genes: QKW74050.1

14. S-adenosyl-L-methionine carboxy-lyase [(5-deoxy-5-adenosyl)(3-aminopropyl)methylsulfonium-forming], EC 4.1.1.50
   S-Adenosyl-L-methionine + H+ -> CO2 + S-Adenosylmethioninamine  (cytosol)
   Genes: QKW72745.1

15. S-Adenosylmethioninamine:putrescine 3-aminopropyltransferase, EC 2.5.1.16
   S-Adenosylmethioninamine + Putrescine -> H+ + 5-Methylthioadenosine + Spermidine  (cytosol)
   Genes: QKW72744.1

16. L-methionine:oxidized-thioredoxin S-oxidoreductase, EC 1.8.4.13, 1.8.4.14
   H2O + L-Methionine + trdox <-> L-Methionine S-oxide + trdrd  (cytosol)
   Genes: QKW73020.1 or QKW74967.1

17. 5-Methyltetrahydrofolate:L-homocysteine S-methyltransferase, EC 2.1.1.13
   Homocysteine + 5-Methyltetrahydrofolate <-> L-Methionine + Tetrahydrofolate  (cytosol)
   Genes: QKW73143.1

18. Succinyl-CoA:L-homoserine O-succinyltransferase, EC 2.3.1.46
   Succinyl-CoA + L-Homoserine -> CoA + O-Succinyl-L-homoserine  (cytosol)
   Genes: QKW73148.1

19. O-Succinyl-L-homoserine succinate-lyase (deaminating; 2-oxobutanoate-forming), EC 2.5.1.48, 4.3.1.-
   H2O + O-Succinyl-L-homoserine -> NH3 + Succinate + H+ + 2-Oxobutyrate  (cytosol)
   Genes: QKW73204.1

20. S-Adenosyl-L-homocysteine hydrolase, EC 3.3.1.1
   H2O + S-Adenosyl-homocysteine -> Homocysteine + Adenosine  (cytosol)

21. Coenzyme A:oxidized-glutathione oxidoreductase, EC 1.8.4.3
   Sulfate + L-Cystine -> L-Cysteine + S-sulfocysteine  (cytosol)

Genes: QKW73492.1, QKW72716.1, QKW74468.1, QKW74462.1, QKW73204.1, QKW73288.1, QKW74891.1, QKW74050.1, QKW75711.1, QKW73020.1, QKW74967.1, QKW73143.1, QKW72744.1, QKW73148.1, QKW72745.1

Subsystem: Cysteine and methionine metabolism